Sphingolipid metabolism in Escherichia coli (strain ATCC 55124 / KO11)
Subsystem of Path2Models BMID000000142487, a genome-scale metabolic model of Escherichia coli (strain ATCC 55124 / KO11). It holds 3 reactions and 2 genes.
The model assigns no subsystems; reactions are grouped by the KEGG pathway of their KEGG reaction, so a group may be only a fragment of its pathway. Arrows are two-way because the pipeline did not curate directions.

1. Digalactosylceramide galactohydrolase (MNXR54757_i), EC 3.2.1.22
   H2O + lactosyl-N-acylsphingosine ⇌ D-galactosyl-N-acylsphingosine + D-galactopyranose  (intracellular)
   Genes: KO11_01740

2. R06099 (MNXR59478_i), EC 3.2.1.23
   H2O + lactosyl-N-acylsphingosine ⇌ beta-D-glucosyl-(1<->1)-ceramide + D-galactopyranose  (intracellular)
   Genes: KO11_21860

3. UDP-galactose:beta-D-glucosyl-(1<->1)-ceramide beta-1,4-galactosyltransferase (MNXR57570_i), EC 2.4.1.274, 2.4.1.275
   H(+) + UDP + lactosyl-N-acylsphingosine ⇌ beta-D-glucosyl-(1<->1)-ceramide + UDP-alpha-D-galactose  (intracellular)
   Genes: KO11_21860